SRR9222313.asm1 (Gibbons-Lab/2021_microbiome_course_data): Purine metabolism
Organism: an organism or community that the file does not name
12 reactions and 7 genes.
The model file names no subsystems; reactions are grouped by the subsystem or pathway that their identifiers have in BiGG, VMH, KEGG or MetaCyc, so a group may be only a fragment of its pathway.

reaction | equation | compartment | EC | gene rule | PMID
DGTP:pyruvate 2-O-phosphotransferase, cytosol | DGDP + H+ + Phosphoenolpyruvate => DGTP + Pyruvate | cytosol | 2.7.1.40 | k141_30_161 | -
ANTDR | ATP + Reduced FMN => DATP + FMN C17H19N4O9P + H2O | cytosol | - | k141_41_135 | -
AP3S | ADP + ATP + 4 H+ => P1,P3-Bis(5-adenosyl) triphosphate + Diphosphate | cytosol | - | k141_30_19 | -
TPHAP | H2O + P1,P3-Bis(5-adenosyl) triphosphate => ADP + AMP + 5 H+ | cytosol | - | - | -
Deoxyguanosine kinase | ATP + Deoxyguanosine => ADP + DGMP + H+ | cytosol | 2.7.1.113, 2.7.1.145, 2.7.1.74 | k141_6_46 | -
GDPDPKE | ATP + GTP + 6 H+ => AMP + PppGpp | cytosol | - | k141_40_13 or k141_6_62 | -
GDTPR | H2O + PppGpp => 8 H+ + Phosphate + Guanosine 3',5'-bis(diphosphate) | cytosol | - | k141_6_62 | -
PPGPPDPE | H2O + PppGpp => GTP + 7 H+ + Diphosphate | cytosol | - | k141_40_13 | -
Nucleoside diphosphate kinase  ATPIDP | ATP + IDP <=> ADP + ITP | cytosol | 2.7.4.6 | k141_25_134 | -
R1PI | 2-Deoxy-D-ribose 1-phosphate + 2 H+ <=> 2-deoxy-alpha-D-ribose 1-phosphate | cytosol | - | - | -
RNTR2_2 | Reduced FMN + GTP => DGTP + FMN C17H19N4O9P + H2O | cytosol | - | k141_41_135 | -
DATP:pyruvate O2-phosphotransferase Purine metabolism EC:2.7.1.40 | DADP + H+ + Phosphoenolpyruvate => DATP + Pyruvate | cytosol | 2.7.1.40 | k141_30_161 | -

Genes: k141_30_161, k141_41_135, k141_30_19, k141_6_46, k141_40_13, k141_6_62, k141_25_134